Cardiolipin Biosynthesis CL(i-13:0/18:2(9Z,11Z)/a-21:0/18:2(9Z,11Z))[rac] (SMP0407502)

Organism: Mus musculus
Category: Metabolite Pathway / Metabolic

Description
Cardiolipin (CL) is an important component of the inner mitochondrial membrane where it constitutes about 20% of the total lipid composition. It is essential for the optimal function of numerous enzymes that are involved in mitochondrial energy metabolism (Wikipedia). Cardiolipin biosynthesis occurs mainly in the mitochondria, but there also exists an alternative synthesis route for CDP-diacylglycerol that takes place in the endoplasmic reticulum. This second route may supplement this pathway. All membrane-localized enzymes are coloured dark green in the image. First, dihydroxyacetone phosphate (or glycerone phosphate) from glycolysis is used by the cytosolic enzyme glycerol-3-phosphate dehydrogenase [NAD(+)] to synthesize sn-glycerol 3-phosphate. Second, the mitochondrial outer membrane enzyme glycerol-3-phosphate acyltransferase esterifies an acyl-group to the sn-1 position of sn-glycerol 3-phosphate to form 1-acyl-sn-glycerol 3-phosphate (lysophosphatidic acid or LPA). Third, the enzyme 1-acyl-sn-glycerol-3-phosphate acyltransferase converts LPA into phosphatidic acid (PA or 1,2-diacyl-sn-glycerol 3-phosphate) by esterifying an acyl-group to the sn-2 position of the glycerol backbone. PA is then transferred to the inner mitochondrial membrane to continue cardiolipin synthesis. Fourth, magnesium-dependent phosphatidate cytidylyltransferase catalyzes the conversion of PA into CDP-diacylglycerol. Fifth, CDP-diacylglycerol--glycerol-3-phosphate 3-phosphatidyltransferase synthesizes phosphatidylglycerophosphate (PGP). Sixth, phosphatidylglycerophosphatase and protein-tyrosine phosphatase dephosphorylates PGP to form phosphatidylglycerol (PG). Last, cardiolipin synthase catalyzes the synthesis of cardiolipin by transferring a phosphatidyl group from a second CDP-diacylglycerol to PG. It requires a divalent metal cation cofactor.

References
PMID 3027100, PMID 3755721, PMID 3015943, PMID 1721057, PMID 16682971, PMID 16141072